Glycine, serine, alanine, and threonine metabolism in Helicobacter pylori Hp P 3b
Subsystem of AGORA2 Helicobacter pylori Hp P 3b, a genome-scale metabolic model of Helicobacter pylori Hp P 3b, version 2.01. It holds 15 reactions and 16 genes.
Reactions are grouped by the subsystem they have in other AGORA2 strains.

1. O3-acetyl-L-serine:pyrazole 1-(2-amino-2-carboxyethyl)transferase (ALSPT)
   O-Acetyl-L-serine + Pyrazole <=> Acetate + beta-Pyrazol-1-ylalanine + H+  (cytoplasm)
   Genes: WP_000858325.1

2. L-2-amino-3-oxobutanoate decarboxylation (spontaneous) (AOBUTDs), EC 1.1.1.381
   L-2-amino-3-oxobutanoic acid + H+ => ammonioacetone + CO2  (cytoplasm)
   Genes: WP_000690603.1 or AYS51_RS03030

3. aspartate kinase, irreversible (ASPKi)
   L-aspartate + ATP => 4-Phospho-L-aspartate + ADP  (cytoplasm)
   Genes: 992100.3.1244.peg

4. aspartate-semialdehyde dehydrogenase (ASAD), EC 1.2.1.11
   L-Aspartate 4-semialdehyde + NADP+ + phosphate <=> 4-Phospho-L-aspartate + H+ + NADPH  (cytoplasm)
   Genes: 992100.3.1208_2.peg

5. choline dehydrogenase (CHOLD), EC 1.1.1.-, 1.1.1.1
   Choline + NAD+ => betaine aldehyde + H+ + NADH  (cytoplasm)
   Genes: AYS51_RS07490 or AYS51_RS03375

6. homoserine dehydrogenase (NADH) (HSDx), EC 1.1.1.3
   L-homoserine + NAD+ <=> L-Aspartate 4-semialdehyde + H+ + NADH  (cytoplasm)
   Genes: 992100.3.908.peg

7. homoserine dehydrogenase (NADPH) (HSDy), EC 1.1.1.3
   L-homoserine + NADP+ <=> L-Aspartate 4-semialdehyde + H+ + NADPH  (cytoplasm)
   Genes: 992100.3.908.peg

8. homoserine kinase (HSK), EC 2.7.1.39
   ATP + L-homoserine => ADP + H+ + O-phosphonato-L-homoserine(2-)  (cytoplasm)
   Genes: 992100.3.409_6.peg

9. Threonine Synthase (THRS), EC 4.2.3.1
   H2O + O-phosphonato-L-homoserine(2-) => phosphate + L-threonine  (cytoplasm)
   Genes: 992100.3.95.peg

10. O-carbamoyl-L-serine ammonia-lyase (decarboxylating; pyruvate-forming) (OCSERAL)
   H2O + H+ + O-Carbamoyl-L-serine <=> CO2 + 2 Ammonium + Pyruvate  (cytoplasm)
   Genes: WP_000146012.1

11. 3-Phospho-D-glycerateNAD+ 2-oxidoreductase (PGCDr), EC 1.1.1.95
   3-Phospho-D-glycerate + NAD+ <=> 3-phosphonatooxypyruvate(3-) + H+ + NADH  (cytoplasm)
   Genes: 992100.3.93.peg

12. Phosphoserine Transaminase (PSERT), EC 2.6.1.52
   3-phosphonatooxypyruvate(3-) + L-glutamate => 2-Oxoglutarate + O-Phospho-L-serine  (cytoplasm)
   Genes: 992100.3.818_2.peg

13. Phosphoserine Phosphatase (L-Serine) (PSP_L), EC 3.1.3.3
   H2O + O-Phospho-L-serine => phosphate + L-serine  (cytoplasm)
   Genes: 992100.3.643_4.peg

14. L-Serine hydro-lyase (adding homocysteine) (CYSTS2)
   Hydrogen sulfide + L-serine => L-cysteine + H2O  (cytoplasm)
   Genes: AYS51_RS00480

15. Glycine Hydroxymethyltransferase, Reversible (GHMT2r), EC 2.1.2.1
   L-serine + 5,6,7,8-Tetrahydrofolate <=> Glycine + H2O + 5,10-Methylenetetrahydrofolate  (cytoplasm)
   Genes: 992100.3.190.peg

Genes: WP_000858325.1, WP_000690603.1, AYS51_RS03030, 992100.3.1208_2.peg, 992100.3.1244.peg, AYS51_RS07490, AYS51_RS03375, AYS51_RS00480, 992100.3.190.peg, 992100.3.908.peg, 992100.3.409_6.peg, WP_000146012.1, 992100.3.93.peg, 992100.3.818_2.peg, 992100.3.643_4.peg, 992100.3.95.peg